One subsystem of Lactobacillus parabuchneri strain FAM23165 (Tjmoutinho/Lactobacillus), a genome-scale metabolic model of Lentilactobacillus parabuchneri: 4 reactions and 7 genes.
The model file names no subsystems; reactions are grouped by the subsystem or pathway that their identifiers have in BiGG, VMH, KEGG or MetaCyc, so a group may be only a fragment of its pathway.

- H2O + H+ + 2-Phenylacetamide <=> NH3 + PACT in the cytosol. 2-phenylacetamide amidohydrolase (EC 3.5.1.4), encoded by 152331_._21_._peg_._1195.
- NAD + CoA + Acetaldehyde <=> NADH + Acetyl-CoA + H+ in the cytosol. acetaldehyde:NAD+ oxidoreductase (CoA-acetylating) (EC 1.2.1.10), encoded by 152331_._21_._peg_._1257.
- NAD + 4 H+ + (3S)-3-Hydroxyadipyl-CoA <=> NADH + 3-Oxoadipyl-CoA in the cytosol. (S)-3-hydroxyacyl-CoA:NAD+ oxidoreductase (EC 1.1.1.157, 1.1.1.35), encoded by (152331_._21_._peg_._1100 or 152331_._21_._peg_._1914 or 152331_._21_._peg_._987) or (152331_._21_._peg_._1100 or 152331_._21_._peg_._1914 or 152331_._21_._peg_._987).
- 2-Oxoglutarate + L-Phenylalanine <=> L-Glutamate + Phenylpyruvate in the cytosol. L-Phenylalanine:2-oxoglutarate aminotransferase (EC 2.6.1.1, 2.6.1.5, 2.6.1.57), encoded by 152331_._21_._peg_._699 or 152331_._21_._peg_._245.

Genes: 152331_._21_._peg_._1195, 152331_._21_._peg_._1257, 152331_._21_._peg_._1100, 152331_._21_._peg_._1914, 152331_._21_._peg_._987, 152331_._21_._peg_._699, 152331_._21_._peg_._245

Subsystem: Phenylalanine metabolism